bin_001 (David-Lee86/min-com-choc): preQ0 biosynthesis
Organism: an organism or community that the file does not name
4 reactions and 4 genes.

- GTP + H2O → H+ + formate + 7,8-dihydroneopterin 3'-triphosphate in the cytosol. GTP 7,8-8,9-dihydrolase, encoded by bin_001_contig5_121809_122465_+.
- 7,8-dihydroneopterin 3'-triphosphate + H2O → 6-carboxy-5,6,7,8-tetrahydropterin + acetaldehyde + triphosphate + 2 H+ in the cytosol. 6-carboxytetrahydropterin synthase, encoded by bin_001_contig5_128550_129083_-.
- H+ + 6-carboxy-5,6,7,8-tetrahydropterin → 7-carboxy-7-deazaguanine + ammonium in the cytosol. 7-carboxy-7-deazaguanine synthase, encoded by bin_001_contig5_129771_130421_-.
- 7-carboxy-7-deazaguanine + ammonium + ATP → H+ + preQ0 + ADP + phosphate + H2O in the cytosol. 7-carboxy-7-carbaguanine:ammonia ligase (ADP-forming), encoded by bin_001_contig5_129070_129771_-.